Pathway: Metabolic pathways - Mustela nigripes (black-footed ferret) (part 14 of 15)
KEGG pathway mnp01100
Organism: Mustela nigripes (black-footed ferret) (Eukaryotes > Animals > Mammals > Carnivora)
Genes are placed on KEGG's reference pathway by orthology. The organism may not use every step.

Further reactions:
* Protein lysine <=> Protein N6-methyl-L-lysine. Protein lysine + S-Adenosyl-L-methionine <=> Protein N6-methyl-L-lysine + S-Adenosyl-L-homocysteine (R03875, EC 2.1.1.354, 2.1.1.355, 2.1.1.356, 2.1.1.357, 2.1.1.359, 2.1.1.360, 2.1.1.361, 2.1.1.364, 2.1.1.367, 2.1.1.370, 2.1.1.371, 2.1.1.60). Catalysed by [histone H3]-lysine9 N-methyltransferase (ecotropic virus integration site 1 protein): MECOM (132012065); [histone H3]-lysine4 N-trimethyltransferase ASH1L: ASH1L (132025893); [histone H3]-lysine4 N-trimethyltransferase MLL1: KMT2A (132027434); [histone H3]-lysine4 N-trimethyltransferase MLL2: KMT2D (132019637); [histone H3]-lysine4 N-trimethyltransferase MLL3: KMT2C (132015545); [histone H3]-lysine4 N-trimethyltransferase MLL5: KMT2E (132016019); [histone H3]-lysine9 N-trimethyltransferase SUV39H: SUV39H1 (132006848), SUV39H2 (132020152); [histone H3]-lysine9 N-trimethyltransferase EHMT: EHMT2 (132017818), EHMT1 (132024178); [histone H3]-lysine4 N-trimethyltransferase SETD1: SETD1B (132023125), SETD1A (132026692); [histone H3]-lysine36 N-trimethyltransferase: SETD2 (132011261); [histone H3]-lysine36 N-dimethyltransferase NSD2: NSD2 (132003733); [histone H3]-lysine4 N-dimethyltransferase / [histone H3]-lysine27 N-dimethyltransferase: NSD3 (132006554); [histone H3]-lysine4/36 N-trimethyltransferase SMYD: SMYD1 (132021377), SMYD3 (132025389), SMYD2 (132025426); [histone H3]-lysine79 N-trimethyltransferase: DOT1L (132009576); [histone H4]-lysine20 N-methyltransferase SETD8: KMT5A (132023093); [histone H3]-lysine27 N-trimethyltransferase EZH2: EZH2 (132015600); [histone H3]-lysine4 N-methyltransferase: SETD7 (132003198); [histone H3]-lysine9 N-trimethyltransferase PRDM2: PRDM2 (132001403); [histone H3]-lysine36 N-dimethyltransferase SETMAR: 132009867; [histone H3]-lysine4 N-trimethyltransferase MLL4: KMT2B (132005509); [histone H3]-lysine36 N-dimethyltransferase NSD1: NSD1 (132028464); [histone H3]-lysine27 N-trimethyltransferase EZH1: EZH1 (132004387); [histone H3]-lysine9 N-trimethyltransferase SETDB2: SETDB2 (132002781); calmodulin-lysine N-methyltransferase: CAMKMT (132021604); [histone H4]-lysine20 N-methyltransferase PRDM6: PRDM6 (132028028); [histone H3]-lysine4 N-trimethyltransferase PRDM7/9: PRDM7 (132004987); [histone H3]-lysine9 N-methyltransferase: PRDM16 (132001862).
* Protein N6-methyl-L-lysine <=> Protein N6,N6-dimethyl-L-lysine. S-Adenosyl-L-methionine + Protein N6-methyl-L-lysine <=> S-Adenosyl-L-homocysteine + Protein N6,N6-dimethyl-L-lysine (R04866, EC 2.1.1.354, 2.1.1.355, 2.1.1.356, 2.1.1.357, 2.1.1.359, 2.1.1.360, 2.1.1.362, 2.1.1.370, 2.1.1.371, 2.1.1.60). Catalysed by [histone H3]-lysine4 N-trimethyltransferase ASH1L: ASH1L; [histone H3]-lysine4 N-trimethyltransferase MLL1: KMT2A; [histone H3]-lysine4 N-trimethyltransferase MLL2: KMT2D; [histone H3]-lysine4 N-trimethyltransferase MLL3: KMT2C; [histone H3]-lysine4 N-trimethyltransferase MLL5: KMT2E; [histone H3]-lysine9 N-trimethyltransferase SUV39H: SUV39H1, SUV39H2; [histone H3]-lysine9 N-trimethyltransferase EHMT: EHMT2, EHMT1; [histone H3]-lysine4 N-trimethyltransferase SETD1: SETD1B, SETD1A; [histone H3]-lysine36 N-trimethyltransferase: SETD2; [histone H3]-lysine36 N-dimethyltransferase NSD2: NSD2; [histone H3]-lysine4 N-dimethyltransferase / [histone H3]-lysine27 N-dimethyltransferase: NSD3; [histone H3]-lysine4/36 N-trimethyltransferase SMYD: SMYD1, SMYD3, SMYD2; [histone H3]-lysine79 N-trimethyltransferase: DOT1L; [histone H4]-N-methyl-L-lysine20 N-methyltransferase: KMT5C (132005199), KMT5B (132017661); [histone H3]-lysine27 N-trimethyltransferase EZH2: EZH2; [histone H3]-lysine9 N-trimethyltransferase PRDM2: PRDM2; [histone H3]-lysine36 N-dimethyltransferase SETMAR: 132009867; [histone H3]-lysine4 N-trimethyltransferase MLL4: KMT2B; [histone H3]-lysine36 N-dimethyltransferase NSD1: NSD1; [histone H3]-lysine27 N-trimethyltransferase EZH1: EZH1; [histone H3]-lysine9 N-trimethyltransferase SETDB2: SETDB2; calmodulin-lysine N-methyltransferase: CAMKMT; [histone H3]-lysine4 N-trimethyltransferase PRDM7/9: PRDM7.
* Protein N6,N6-dimethyl-L-lysine <=> Protein N6,N6,N6-trimethyl-L-lysine. S-Adenosyl-L-methionine + Protein N6,N6-dimethyl-L-lysine <=> S-Adenosyl-L-homocysteine + Protein N6,N6,N6-trimethyl-L-lysine (R04867, EC 2.1.1.354, 2.1.1.355, 2.1.1.356, 2.1.1.359, 2.1.1.360, 2.1.1.366, 2.1.1.60). Catalysed by [histone H3]-lysine4 N-trimethyltransferase ASH1L: ASH1L; [histone H3]-lysine4 N-trimethyltransferase MLL1: KMT2A; [histone H3]-lysine4 N-trimethyltransferase MLL2: KMT2D; [histone H3]-lysine4 N-trimethyltransferase MLL3: KMT2C; [histone H3]-lysine4 N-trimethyltransferase MLL5: KMT2E; [histone H3]-lysine9 N-trimethyltransferase SUV39H: SUV39H1, SUV39H2; [histone H3]-lysine9 N-trimethyltransferase EHMT: EHMT2, EHMT1; [histone H3]-N6,N6-dimethyl-lysine9 N-methyltransferase: SETDB1 (132001451); [histone H3]-lysine4 N-trimethyltransferase SETD1: SETD1B, SETD1A; [histone H3]-lysine36 N-trimethyltransferase: SETD2; [histone H3]-lysine36 N-dimethyltransferase NSD2: NSD2; [histone H3]-lysine4 N-dimethyltransferase / [histone H3]-lysine27 N-dimethyltransferase: NSD3; [histone H3]-lysine4/36 N-trimethyltransferase SMYD: SMYD1, SMYD3, SMYD2; [histone H3]-lysine79 N-trimethyltransferase: DOT1L; [histone H3]-lysine27 N-trimethyltransferase EZH2: EZH2; [histone H3]-lysine9 N-trimethyltransferase PRDM2: PRDM2; [histone H3]-lysine4 N-trimethyltransferase MLL4: KMT2B; [histone H3]-lysine36 N-dimethyltransferase NSD1: NSD1; [histone H3]-lysine27 N-trimethyltransferase EZH1: EZH1; [histone H3]-lysine9 N-trimethyltransferase SETDB2: SETDB2; calmodulin-lysine N-methyltransferase: CAMKMT; [histone H3]-lysine4 N-trimethyltransferase PRDM7/9: PRDM7.
* Glutaminyl-tRNA <=> L-Glutamyl-tRNA(Gln). Glutaminyl-tRNA + L-Glutamate + Orthophosphate + ADP <=> L-Glutamyl-tRNA(Gln) + L-Glutamine + ATP + H2O (R03905, EC 6.3.5.7). Catalysed by aspartyl-tRNA(Asn)/glutamyl-tRNA(Gln) amidotransferase subunit A: QRSL1 (132018327); aspartyl-tRNA(Asn)/glutamyl-tRNA(Gln) amidotransferase subunit B: GATB (132000179); aspartyl-tRNA(Asn)/glutamyl-tRNA(Gln) amidotransferase subunit C: GATC (132023231).
* Chondroitin <=> Dermatan (R04104, EC 5.1.3.19). Catalysed by chondroitin-glucuronate 5-epimerase: DSE (132018386), DSEL (132023674).
* 3-Hydroxyisovaleryl-CoA <=> 3-Methylcrotonyl-CoA. 3-Hydroxyisovaleryl-CoA <=> 3-Methylcrotonyl-CoA + H2O (R04137, EC 4.2.1.17). Catalysed by enoyl-CoA hydratase: ECHS1; enoyl-CoA hydratase / 3-hydroxyacyl-CoA dehydrogenase / 3,2-trans-enoyl-CoA isomerase: EHHADH; enoyl-CoA hydratase / long-chain 3-hydroxyacyl-CoA dehydrogenase: HADHA.
* 2-Acyl-1-alkyl-sn-glycero-3-phosphate <=> 1-Alkyl-2-acylglycerol. 2-Acyl-1-alkyl-sn-glycero-3-phosphate + H2O <=> 1-Alkyl-2-acylglycerol + Orthophosphate (R04162, EC 3.1.3.4). Catalysed by phospholipid phosphatase: PLPP3, PLPP2, PLPP1.
* Globoside <=> alpha-D-Galactosyl-(1->4)-beta-D-galactosyl-(1->4)-beta-D-glucosyl-(1<->1)-ceramide. alpha-D-Galactosyl-(1->4)-beta-D-galactosyl-(1->4)-beta-D-glucosyl-(1<->1)-ceramide + N-Acetyl-D-galactosamine <=> Globoside + H2O (R04184, EC 3.2.1.52). Catalysed by hexosaminidase: HEXA, HEXB.
* alpha-D-Galactosyl-(1->4)-beta-D-galactosyl-(1->4)-beta-D-glucosyl-(1<->1)-ceramide <=> Lactosylceramide. alpha-D-Galactosyl-(1->4)-beta-D-galactosyl-(1->4)-beta-D-glucosyl-(1<->1)-ceramide + H2O <=> D-Galactose + Lactosylceramide (R03618, EC 3.2.1.22). Catalysed by alpha-galactosidase: GLA.
* (2S,3S)-3-Hydroxy-2-methylbutanoyl-CoA <=> 2-Methylacetoacetyl-CoA. (2S,3S)-3-Hydroxy-2-methylbutanoyl-CoA + NAD+ <=> 2-Methylacetoacetyl-CoA + NADH + H+ (R04203, EC 1.1.1.178, 1.1.1.35). Catalysed by 3-hydroxyacyl-CoA dehydrogenase: HADH; enoyl-CoA hydratase / 3-hydroxyacyl-CoA dehydrogenase / 3,2-trans-enoyl-CoA isomerase: EHHADH; 3-hydroxyacyl-CoA dehydrogenase / 3-hydroxy-2-methylbutyryl-CoA dehydrogenase: HSD17B10 (132007269).
* (2S,3S)-3-Hydroxy-2-methylbutanoyl-CoA <=> 2-Methylbut-2-enoyl-CoA. (2S,3S)-3-Hydroxy-2-methylbutanoyl-CoA <=> 2-Methylbut-2-enoyl-CoA + H2O (R04204, EC 4.2.1.17). Catalysed by enoyl-CoA hydratase: ECHS1; enoyl-CoA hydratase / 3-hydroxyacyl-CoA dehydrogenase / 3,2-trans-enoyl-CoA isomerase: EHHADH; enoyl-CoA hydratase / long-chain 3-hydroxyacyl-CoA dehydrogenase: HADHA.
* 2-Methylbut-2-enoyl-CoA <=> (S)-2-Methylbutanoyl-CoA. (S)-2-Methylbutanoyl-CoA + Acceptor <=> 2-Methylbut-2-enoyl-CoA + Reduced acceptor (R03172, EC 1.3.8.1, 1.3.8.5, 1.3.8.7). Catalysed by butyryl-CoA dehydrogenase: ACADS; acyl-CoA dehydrogenase: ACADM; short-chain 2-methylacyl-CoA dehydrogenase: ACADSB.
* 2-Aminoethylphosphonate <=> CMP-2-aminoethylphosphonate. CTP + 2-Aminoethylphosphonate <=> Diphosphate + CMP-2-aminoethylphosphonate (R04247, EC 2.7.7.14). Catalysed by ethanolamine-phosphate cytidylyltransferase: PCYT2.
* CMP-2-aminoethylphosphonate <=> Diacylglyceryl-2-aminoethylphosphonate. CMP-2-aminoethylphosphonate + 1,2-Diacyl-sn-glycerol <=> CMP + Diacylglyceryl-2-aminoethylphosphonate (R04920, EC 2.7.8.1). Catalysed by ethanolaminephosphotransferase: SELENOI; choline/ethanolamine phosphotransferase: CEPT1.
* trans-3-Hydroxy-L-proline <=> 1-Pyrroline-2-carboxylate. trans-3-Hydroxy-L-proline <=> 1-Pyrroline-2-carboxylate + H2O (R04374, EC 4.2.1.77). Catalysed by trans-L-3-hydroxyproline dehydratase: L3HYPDH (131999996).
* 1-(1-Alkenyl)-sn-glycero-3-phosphoethanolamine <=> O-1-Alk-1-enyl-2-acyl-sn-glycero-3-phosphoethanolamine. Acyl-CoA + 1-(1-Alkenyl)-sn-glycero-3-phosphoethanolamine <=> CoA + O-1-Alk-1-enyl-2-acyl-sn-glycero-3-phosphoethanolamine (R04413, EC 2.3.1.121). Catalysed by lysophospholipid acyltransferase: LPCAT4.
* O-1-Alk-1-enyl-2-acyl-sn-glycero-3-phosphoethanolamine <=> 1-Alkyl-2-acylglycerophosphoethanolamine. 1-Alkyl-2-acylglycerophosphoethanolamine + 2 Ferrocytochrome b5 + Oxygen + 2 H+ <=> O-1-Alk-1-enyl-2-acyl-sn-glycero-3-phosphoethanolamine + 2 Ferricytochrome b5 + 2 H2O (R04571, EC 1.14.19.77). Catalysed by plasmanylethanolamine desaturase: PEDS1 (132022018).
* O-1-Alk-1-enyl-2-acyl-sn-glycero-3-phosphoethanolamine <=> 1-Alkenyl-2-acylglycerol. O-1-Alk-1-enyl-2-acyl-sn-glycero-3-phosphoethanolamine + CMP <=> 1-Alkenyl-2-acylglycerol + CDP-ethanolamine (R07384, EC 2.7.8.1). Catalysed by ethanolaminephosphotransferase: SELENOI; choline/ethanolamine phosphotransferase: CEPT1.
* O-1-Alk-1-enyl-2-acyl-sn-glycero-3-phosphoethanolamine <=> 2-Acyl-1-(1-alkenyl)-sn-glycero-3-phosphate. O-1-Alk-1-enyl-2-acyl-sn-glycero-3-phosphoethanolamine + H2O <=> 2-Acyl-1-(1-alkenyl)-sn-glycero-3-phosphate + Ethanolamine (R07385, EC 3.1.4.4). Catalysed by phospholipase D1/2: PLD2, PLD1; phospholipase D3/4: PLD4, PLD3.
* Phosphatidylinositol-3,4,5-trisphosphate <=> 1-Phosphatidyl-D-myo-inositol 4,5-bisphosphate. Phosphatidylinositol-3,4,5-trisphosphate + H2O <=> 1-Phosphatidyl-D-myo-inositol 4,5-bisphosphate + Orthophosphate (R04513, EC 3.1.3.67). Catalysed by phosphatidylinositol-3,4,5-trisphosphate 3-phosphatase and dual-specificity protein phosphatase PTEN: PTEN.
* Phosphatidylinositol-3,4,5-trisphosphate <=> 1-Phosphatidyl-D-myo-inositol 4,5-bisphosphate. ATP + 1-Phosphatidyl-D-myo-inositol 4,5-bisphosphate <=> ADP + Phosphatidylinositol-3,4,5-trisphosphate (R04545, EC 2.7.1.153). Catalysed by phosphatidylinositol-4,5-bisphosphate 3-kinase catalytic subunit alpha/beta/delta: PIK3CD (132001008), PIK3CB (132010495), PIK3CA (132012033); phosphatidylinositol-4,5-bisphosphate 3-kinase catalytic subunit gamma: PIK3CG (132016030).
* D-Galactosyl-N-acetyl-D-galactosaminyl-(N-acetylneuraminyl)-D-galactosyl-D-glucosylceramide <=> N-Acetyl-D-galactosaminyl-(N-acetylneuraminyl)-D-galactosyl-D-glucosylceramide. D-Galactosyl-N-acetyl-D-galactosaminyl-(N-acetylneuraminyl)-D-galactosyl-D-glucosylceramide + H2O <=> N-Acetyl-D-galactosaminyl-(N-acetylneuraminyl)-D-galactosyl-D-glucosylceramide + D-Galactose (R04633, EC 3.2.1.23). Catalysed by beta-galactosidase: GLB1.
* N-Acetyl-D-galactosaminyl-(N-acetylneuraminyl)-D-galactosyl-D-glucosylceramide <=> GM3. N-Acetyl-D-galactosaminyl-(N-acetylneuraminyl)-D-galactosyl-D-glucosylceramide + H2O <=> GM3 + N-Acetyl-D-galactosamine (R04586, EC 3.2.1.52). Catalysed by hexosaminidase: HEXA, HEXB.
* GM3 <=> Lactosylceramide. Lactosylceramide + N-Acetylneuraminate <=> GM3 + H2O (R03491, EC 3.2.1.18). Catalysed by sialidase-1: NEU1; sialidase-2/3/4: NEU2, NEU4, NEU3.
* 17alpha,21-Dihydroxy-5beta-pregnane-3,11,20-trione <=> Cortisone. 17alpha,21-Dihydroxy-5beta-pregnane-3,11,20-trione + NADP+ <=> Cortisone + NADPH + H+ (R02893, EC 1.3.1.3). Catalysed by 3-oxo-5-beta-steroid 4-dehydrogenase: AKR1D1.
* Dihydrocortisol <=> Cortisol. Dihydrocortisol + NADP+ <=> Cortisol + NADPH + H+ (R02841, EC 1.3.1.3). Catalysed by 3-oxo-5-beta-steroid 4-dehydrogenase: AKR1D1.
* 21-Deoxycortisol <=> 11beta-Hydroxyprogesterone. 21-Deoxycortisol + [Oxidized NADPH---hemoprotein reductase] + H2O <=> 11beta-Hydroxyprogesterone + [Reduced NADPH---hemoprotein reductase] + Oxygen (R04852, EC 1.14.14.19). Catalysed by steroid 17alpha-monooxygenase / 17alpha-hydroxyprogesterone deacetylase: 132015377.
* 5-Hydroxyindoleacetaldehyde <=> 5-Hydroxyindoleacetate. 5-Hydroxyindoleacetaldehyde + NAD+ + H2O <=> 5-Hydroxyindoleacetate + H+ + NADH (R04903, EC 1.2.1.3). Catalysed by aldehyde dehydrogenase (NAD+): ALDH3A2, ALDH16A1, ALDH2, ALDH1B1; aldehyde dehydrogenase family 9 member A1: ALDH9A1; aldehyde dehydrogenase family 7 member A1: ALDH7A1.
* 5-Hydroxyindoleacetaldehyde <=> 5-Hydroxyindoleacetate. 5-Hydroxyindoleacetaldehyde + Oxygen + H2O <=> 5-Hydroxyindoleacetate + Hydrogen peroxide (R04904, EC 1.2.3.1). Catalysed by aldehyde oxidase: 132012828, 132013436, 132013437.
* 5-Hydroxykynurenamine <=> 4,6-Dihydroxyquinoline. 5-Hydroxykynurenamine + H2O + Oxygen <=> 4,6-Dihydroxyquinoline + Ammonia + Hydrogen peroxide + H2O (R04908, EC 1.4.3.4). Catalysed by monoamine oxidase: 132006741, MAOB.
* 5-Hydroxykynurenamine <=> 5-Hydroxykynurenine. 5-Hydroxykynurenamine + CO2 <=> 5-Hydroxykynurenine (R04909, EC 4.1.1.28). Catalysed by aromatic-L-amino-acid/L-tryptophan decarboxylase: DDC.
* Se-Methyl-L-selenocysteine <=> Methaneselenol. Se-Methyl-L-selenocysteine + H2O <=> Pyruvate + Ammonia + Methaneselenol (R09366, EC 4.4.1.1, 4.4.1.13). Catalysed by kynurenine---oxoglutarate transaminase / cysteine-S-conjugate beta-lyase / glutamine---phenylpyruvate transaminase: KYAT3, KYAT1; cystathionine gamma-lyase: CTH.
* L-Selenocystathionine <=> Selenohomocysteine. L-Selenocystathionine + H2O <=> Selenohomocysteine + Ammonia + Pyruvate (R04941, EC 4.4.1.13). Catalysed by kynurenine---oxoglutarate transaminase / cysteine-S-conjugate beta-lyase / glutamine---phenylpyruvate transaminase: KYAT3, KYAT1.
* Selenohomocysteine <=> L-Selenomethionine. Selenohomocysteine + 5-Methyltetrahydropteroyltri-L-glutamate <=> L-Selenomethionine + Tetrahydropteroyltri-L-glutamate (R09365, EC 2.1.1.13). Catalysed by 5-methyltetrahydrofolate--homocysteine methyltransferase: MTR.
* L-Selenomethionine <=> Methaneselenol. L-Selenomethionine + H2O <=> Methaneselenol + Ammonia + 2-Oxobutanoate (R04770, EC 4.4.1.1). Catalysed by cystathionine gamma-lyase: CTH.
* L-Selenomethionine <=> Selenomethionyl-tRNA(Met). ATP + L-Selenomethionine + tRNA(Met) <=> AMP + Diphosphate + Selenomethionyl-tRNA(Met) (R04773, EC 6.1.1.10). Catalysed by methionyl-tRNA synthetase: MARS2 (132012821), MARS1 (132019839).
* D-Urobilinogen <=> Bilirubin beta-diglucuronide. Bilirubin beta-diglucuronide + 2 H2O + 3 Reduced acceptor <=> D-Urobilinogen + 2 D-Glucuronate + 3 Acceptor (R04979, EC 3.2.1.31). Catalysed by beta-glucuronidase: GUSB.
* GA1 <=> GA2. GA1 + H2O <=> GA2 + D-Galactose (R05112, EC 3.2.1.23). Catalysed by beta-galactosidase: GLB1.
* GA2 <=> Lactosylceramide. GA2 + H2O <=> Lactosylceramide + N-Acetyl-D-galactosamine (R03492, EC 3.2.1.52). Catalysed by hexosaminidase: HEXA, HEXB.
* trans-3-Chloroacrylic acid <=> trans-3-Chloroallyl aldehyde. trans-3-Chloroallyl aldehyde + H2O <=> trans-3-Chloroacrylic acid + 2 H+ (R05237, EC 1.2.1.3). Catalysed by aldehyde dehydrogenase (NAD+): ALDH3A2, ALDH16A1, ALDH2, ALDH1B1.
* trans-3-Chloroallyl aldehyde <=> trans-3-Chloro-2-propene-1-ol. trans-3-Chloro-2-propene-1-ol + NAD+ <=> trans-3-Chloroallyl aldehyde + NADH + H+ (R05233, EC 1.1.1.1). Catalysed by S-(hydroxymethyl)glutathione dehydrogenase / alcohol dehydrogenase: ADH5.
* cis-3-Chloroacrylic acid <=> cis-3-Chloroallyl aldehyde. cis-3-Chloroallyl aldehyde + H2O <=> cis-3-Chloroacrylic acid + 2 H+ (R05238, EC 1.2.1.3). Catalysed by aldehyde dehydrogenase (NAD+): ALDH3A2, ALDH16A1, ALDH2, ALDH1B1.
* cis-3-Chloroallyl aldehyde <=> cis-3-Chloro-2-propene-1-ol. cis-3-Chloro-2-propene-1-ol + NAD+ <=> cis-3-Chloroallyl aldehyde + NADH + H+ (R05234, EC 1.1.1.1). Catalysed by S-(hydroxymethyl)glutathione dehydrogenase / alcohol dehydrogenase: ADH5.
* Chloroacetic acid <=> Chloroacetaldehyde. Chloroacetaldehyde + NAD+ + H2O <=> Chloroacetic acid + NADH + H+ (R05286, EC 1.2.1.3). Catalysed by aldehyde dehydrogenase (NAD+): ALDH3A2, ALDH16A1, ALDH2, ALDH1B1.
* cis-2-Chloro-4-carboxymethylenebut-2-en-1,4-olide <=> 2-Chloromaleylacetate. cis-2-Chloro-4-carboxymethylenebut-2-en-1,4-olide + H2O <=> 2-Chloromaleylacetate (R05511, EC 3.1.1.45). Catalysed by carboxymethylenebutenolidase: CMBL.
* Reduced riboflavin <=> Riboflavin. Reduced riboflavin + NADP+ <=> Riboflavin + NADPH + H+ (R05707, EC 1.5.1.30). Catalysed by biliverdin reductase / flavin reductase: BLVRB.
* 1-Phosphatidyl-1D-myo-inositol 3,5-bisphosphate <=> 1-Phosphatidyl-1D-myo-inositol 3-phosphate. ATP + 1-Phosphatidyl-1D-myo-inositol 3-phosphate <=> ADP + 1-Phosphatidyl-1D-myo-inositol 3,5-bisphosphate (R05802, EC 2.7.1.150). Catalysed by 1-phosphatidylinositol-3-phosphate 5-kinase: PIKFYVE (132013506).
* Sialyl-Tn antigen <=> Tn antigen. CMP-N-acetylneuraminate + Tn antigen <=> CMP + Sialyl-Tn antigen (R05911, EC 2.4.3.3). Catalysed by alpha-N-acetylgalactosaminide alpha-2,6-sialyltransferase (sialyltransferase 7A): ST6GALNAC1.
* GT1aalpha <=> GD1a. CMP-N-acetylneuraminate + GD1a <=> CMP + GT1aalpha (R05945). Catalysed by N-acetylgalactosaminide alpha-2,6-sialyltransferase (sialyltransferase 7F): ST6GALNAC6 (132024393).
* GQ1balpha <=> GT1b. CMP-N-acetylneuraminate + GT1b <=> CMP + GQ1balpha (R05951). Catalysed by N-acetylgalactosaminide alpha-2,6-sialyltransferase (sialyltransferase 7F): ST6GALNAC6.
* GD1a <=> GM1b. CMP-N-acetylneuraminate + GM1b <=> CMP + GD1a (R05959, EC 2.4.3.7). Catalysed by N-acetylgalactosaminide alpha-2,6-sialyltransferase (sialyltransferase 7C): ST6GALNAC3; N-acetylgalactosaminide alpha-2,6-sialyltransferase (sialyltransferase 7D): ST6GALNAC4; N-acetylgalactosaminide alpha-2,6-sialyltransferase (sialyltransferase 7E): ST6GALNAC5 (132001931); N-acetylgalactosaminide alpha-2,6-sialyltransferase (sialyltransferase 7F): ST6GALNAC6.
* Forssman antigen <=> Globoside. UDP-N-acetyl-D-galactosamine + Globoside <=> UDP + Forssman antigen (R05965, EC 2.4.1.88). Catalysed by globoside alpha-N-acetylgalactosaminyltransferase: GBGT1.
* Forssman antigen <=> Globoside. H2O + Forssman antigen <=> N-Acetyl-D-galactosamine + Globoside (R05966, EC 3.2.1.49). Catalysed by alpha-N-acetylgalactosaminidase: NAGA (132019160).
* Globo-H <=> Galactosylgloboside. GDP-L-fucose + Galactosylgloboside <=> GDP + Globo-H (R05968, EC 2.4.1.69). Catalysed by galactoside 2-L-fucosyltransferase 1/2: 132004756, FUT1, FUT2.
* Sialyl-3-paragloboside <=> IV3NeuAc,III3Fuc-nLc4Cer. GDP-L-fucose + Sialyl-3-paragloboside <=> GDP + IV3NeuAc,III3Fuc-nLc4Cer (R06075, EC 2.4.1.-). Catalysed by galactoside alpha-1,3-fucosyltransferase 4: FUT4; galactoside alpha-1,3-fucosyltransferase 7: FUT7 (132024216).
* Type IA glycolipid <=> IV2Fuc-Lc4Cer. UDP-N-acetyl-D-galactosamine + IV2Fuc-Lc4Cer <=> UDP + Type IA glycolipid (R06167, EC 2.4.1.40). Catalysed by histo-blood group ABO system transferase: ABO.
* L-Allothreonine <=> Glycine. L-Allothreonine <=> Glycine + Acetaldehyde (R06171, EC 4.1.2.48). Catalysed by threonine aldolase: 132004536.
* Type II A antigen <=> IV2Fuc-nLc4Cer. UDP-N-acetyl-D-galactosamine + IV2Fuc-nLc4Cer <=> UDP + Type II A antigen (R06187, EC 2.4.1.40). Catalysed by histo-blood group ABO system transferase: ABO.
* Gal-TypeIIA glycolipid <=> Type IIIH glycolipid. GDP-L-fucose + Gal-TypeIIA glycolipid <=> GDP + Type IIIH glycolipid (R06031, EC 2.4.1.69). Catalysed by galactoside 2-L-fucosyltransferase 1/2: 132004756, FUT1, FUT2.
* Type IIIH glycolipid <=> Type IIIA glycolipid. UDP-N-acetyl-D-galactosamine + Type IIIH glycolipid <=> UDP + Type IIIA glycolipid (R06197, EC 2.4.1.40). Catalysed by histo-blood group ABO system transferase: ABO.
* 20-HETE <=> Arachidonate. Arachidonate + [Reduced NADPH---hemoprotein reductase] + Oxygen <=> 20-HETE + [Oxidized NADPH---hemoprotein reductase] + H2O (R07041, EC 1.14.14.80). Catalysed by long-chain fatty acid omega-monooxygenase: 132001986; long-chain fatty acid omega-monooxygenase: 132000827.
* 11H-14,15-EETA <=> 15(S)-HPETE. 15(S)-HPETE <=> 11H-14,15-EETA (R07043, EC 1.14.14.1). Catalysed by cytochrome P450 family 2 subfamily C: 132016643, 132016644; cytochrome P450 family 2 subfamily J: 132000940.
* 15(S)-HPETE <=> Arachidonate. Arachidonate + Oxygen <=> 15(S)-HPETE (R01593, EC 1.13.11.33). Catalysed by arachidonate 15-lipoxygenase: 132004425; arachidonate 15-lipoxygenase (second type) / 8-lipoxygenase (S-type): ALOX15B.
* 15(S)-HPETE <=> (15S)-15-Hydroxy-5,8,11-cis-13-trans-eicosatetraenoate. 2 Glutathione + 15(S)-HPETE <=> Glutathione disulfide + (15S)-15-Hydroxy-5,8,11-cis-13-trans-eicosatetraenoate + H2O (R07035, EC 1.11.1.12). Catalysed by phospholipid-hydroperoxide glutathione peroxidase: GPX4.
* 15(S)-HPETE <=> 15H-11,12-EETA (R07042, EC 1.14.14.1). Catalysed by cytochrome P450 family 2 subfamily C: 132016643, 132016644; cytochrome P450 family 2 subfamily J: 132000940.
* 15H-11,12-EETA <=> 11,12,15-THETA. 15H-11,12-EETA + H2O <=> 11,12,15-THETA (R07044, EC 1.14.14.1). Catalysed by cytochrome P450 family 2 subfamily J: 132000940.
* 11H-14,15-EETA <=> 11,14,15-THETA. 11H-14,15-EETA + H2O <=> 11,14,15-THETA (R07045, EC 1.14.14.1). Catalysed by cytochrome P450 family 2 subfamily J: 132000940.
* 19(S)-HETE <=> Arachidonate. Arachidonate + [Reduced NADPH---hemoprotein reductase] + Oxygen <=> 19(S)-HETE + [Oxidized NADPH---hemoprotein reductase] + H2O (R07046, EC 1.14.14.1, 1.14.14.80, 1.14.14.-). Catalysed by cytochrome P450 family 2 subfamily E1: 132016915; cytochrome P450 family 2 subfamily J: 132000940; long-chain fatty acid omega-monooxygenase: 132001986; long-chain fatty acid omega-monooxygenase: 132000827.
* 9(10)-EpOME <=> Linoleate. Linoleate + Oxygen + NADPH + H+ <=> 9(10)-EpOME + NADP+ + H2O (R07055, EC 1.14.14.1, 1.14.14.-). Catalysed by cytochrome P450 family 1 subfamily A2: 131999166; cytochrome P450 family 2 subfamily C: 132016643, 132016644; cytochrome P450 family 2 subfamily E1: 132016915; cytochrome P450 family 2 subfamily J: 132000940; cytochrome P450 family 3 subfamily A: 132026519, 132026526, 132027276.
* 12(13)-EpOME <=> Linoleate. Linoleate + Oxygen + NADPH + H+ <=> 12(13)-EpOME + NADP+ + H2O (R07056, EC 1.14.14.1, 1.14.14.-). Catalysed by cytochrome P450 family 1 subfamily A2: 131999166; cytochrome P450 family 2 subfamily C: 132016643, 132016644; cytochrome P450 family 2 subfamily E1: 132016915; cytochrome P450 family 2 subfamily J: 132000940; cytochrome P450 family 3 subfamily A: 132026519, 132026526, 132027276.
* 1-(1-Alkenyl)-sn-glycero-3-phosphoethanolamine <=> O-1-Alk-1-enyl-2-acyl-sn-glycero-3-phosphoethanolamine. O-1-Alk-1-enyl-2-acyl-sn-glycero-3-phosphoethanolamine + H2O <=> 1-(1-Alkenyl)-sn-glycero-3-phosphoethanolamine + Carboxylate (R07379, EC 3.1.1.4). Catalysed by secretory phospholipase A2: PLA2G5, PLA2G2D, PLA2G2F, PLA2G2C, 132001402, PLA2G12A, PLA2G12B, PLA2G1B, PLA2G3, 132027212; phospholipase B1, membrane-associated: PLB1; cytosolic phospholipase A2: PLA2G4F, PLA2G4B, PLA2G4E, PLA2G4D, PLA2G4A; calcium-independent phospholipase A2: PLA2G6; HRAS-like suppressor 3: 132006200, 132019736.
* 1-(1-Alkenyl)-sn-glycero-3-phosphoethanolamine <=> 1-(1-Alkenyl)-sn-glycerol. 1-(1-Alkenyl)-sn-glycero-3-phosphoethanolamine + H2O <=> 1-(1-Alkenyl)-sn-glycerol + Ethanolamine phosphate (R07380, EC 3.1.4.-). Catalysed by ectonucleotide pyrophosphatase/phosphodiesterase family member 6: ENPP6 (132006313).
* 1-(1-Alkenyl)-sn-glycero-3-phosphoethanolamine <=> 1-(1-Alkenyl)-sn-glycero-3-phosphate. 1-(1-Alkenyl)-sn-glycero-3-phosphoethanolamine + H2O <=> 1-(1-Alkenyl)-sn-glycero-3-phosphate + Ethanolamine (R07388, EC 3.1.4.39). Catalysed by ectonucleotide pyrophosphatase/phosphodiesterase family member 2: ENPP2 (132014258); lysophospholipase D: GDPD1 (132004296), GDPD3 (132026753).
* (R)-Lipoate <=> Lipoyl-AMP. ATP + (R)-Lipoate <=> Diphosphate + Lipoyl-AMP (R07770, EC 6.3.1.20). Catalysed by medium-chain acyl-CoA ligase / lipoate-activating enzyme: ACSM1.
* 4-Fluoromuconolactone <=> 2-Maleylacetate. 4-Fluoromuconolactone + H2O <=> 2-Maleylacetate + Hydrofluoric acid (R08121, EC 3.1.1.45). Catalysed by carboxymethylenebutenolidase: CMBL.
* 9-cis-Retinol <=> 9-cis-Retinal. 9-cis-Retinol + NAD+ <=> 9-cis-Retinal + NADH + H+ (R08382, EC 1.1.1.315). Catalysed by 11-cis-retinol dehydrogenase / 3alpha-hydroxysteroid dehydrogenase: RDH5.
* 9-cis-Retinal <=> 9-cis-Retinoic acid. 9-cis-Retinal + Oxygen + H2O <=> 9-cis-Retinoic acid + Hydrogen peroxide (R08384, EC 1.2.3.1). Catalysed by aldehyde oxidase: 132012828, 132013436, 132013437.
* 9-cis-Retinal <=> 9-cis-Retinoic acid. 9-cis-Retinal + NAD+ + H2O <=> 9-cis-Retinoic acid + NADH + H+ (R08385, EC 1.2.1.36). Catalysed by retinal dehydrogenase: ALDH1A3, ALDH1A2, ALDH1A1.
* 9-cis-Retinol <=> 9-cis-Retinal. 9-cis-Retinol + NADP+ <=> 9-cis-Retinal + NADPH + H+ (R08383, EC 1.1.1.-). Catalysed by dehydrogenase/reductase SDR family member 4: 131999818; retinol dehydrogenase 11: RDH11; retinol dehydrogenase 12: RDH12.
* 5alpha-Pregnane-3,20-dione <=> Allopregnanolone. 5alpha-Pregnane-3,20-dione + NADPH + H+ <=> Allopregnanolone + NADP+ (R08957, EC 1.1.1.213). Catalysed by aldo-keto reductase family 1 member C3: 132020017.
* Allopregnanolone <=> 5alpha-Pregnane-3alpha,17alpha-diol-20-one. Allopregnanolone + [Reduced NADPH---hemoprotein reductase] + Oxygen <=> 5alpha-Pregnane-3alpha,17alpha-diol-20-one + [Oxidized NADPH---hemoprotein reductase] + H2O (R13213, EC 1.14.14.19). Catalysed by steroid 17alpha-monooxygenase / 17alpha-hydroxyprogesterone deacetylase: 132015377.
* 5alpha-Pregnan-20alpha-ol-3-one <=> 5alpha-Pregnane-3alpha,20alpha-diol. 5alpha-Pregnan-20alpha-ol-3-one + NADPH + H+ <=> 5alpha-Pregnane-3alpha,20alpha-diol + NADP+ (R08960, EC 1.1.1.213). Catalysed by aldo-keto reductase family 1 member C3: 132020017.
